ectocyc_23_juillet_correct_with_REVERSE (sthiele/pyasp): Glycolysis / Gluconeogenesis
Organism: an organism or community that the file does not name
4 reactions.
The model file names no subsystems; reactions are grouped by the subsystem or pathway that their identifiers have in BiGG, VMH, KEGG or MetaCyc, so a group may be only a fragment of its pathway.

1. D-Glyceraldehyde-3-phosphate:NAD+ oxidoreductase(phosphorylating)
   NAD(P)+: + D-glyceraldehyde-3-phosphate: C3H5O6P + phosphate: HO4P <=> NAD(P)H: + 1,3-bisphospho-D-glycerate: C3H4O10P2 + H+: H  (CCO-CYTOSOL)

2. pyruvate:thiamin diphosphate acetaldehydetransferase
   H+: H + pyruvate: C3H3O3 + thiamin diphosphate: C12H16N4O7P2S => 2-(alpha-hydroxyethyl)thiamine diphosphate: C14H20N4O8P2S + CO2: CO2  (CCO-CYTOSOL)

3. alpha-D-Glucose 6-phosphate ketol-isomerase
   alpha-D-glucose 6-phosphate: C6H11O9P <=> beta-D-glucose-6-phosphate: C6H11O9P  (CCO-CYTOSOL)

4. RXN-6182
   alpha-D-glucose 6-phosphate: C6H11O9P => D-fructose-6-phosphate: C6H11O9P  (CCO-CYTOSOL)